AGORA2 Lactobacillus acidophilus ATCC 4796: Pyrimidine synthesis
Organism: Lactobacillus acidophilus ATCC 4796
12 reactions and 18 genes.
Reactions are grouped by the subsystem they have in other AGORA2 strains.

1. Carbamoyl-Phosphate Synthase (Glutamine-Hydrolysing) (CBPS), EC 6.3.5.5
   2 ATP + L-glutamine + H2O + Bicarbonate => 2 ADP + Carbamoyl phosphate + L-glutamate + 2 H+ + phosphate  (cytoplasm)
   Genes: 525306.3.1069_1.peg or 525306.3.1070_4.peg or 525306.3.848_1.peg or 525306.3.849_4.peg

2. aspartate carbamoyltransferase (ASPCT), EC 2.1.3.2
   L-aspartate + Carbamoyl phosphate => N-Carbamoyl-L-aspartate + H+ + phosphate  (cytoplasm)
   Genes: 525306.3.1073_5.peg

3. Dihydroorotase (DHORTS), EC 3.5.2.3
   (S)-dihydroorotate + H2O <=> N-Carbamoyl-L-aspartate + H+  (cytoplasm)
   Genes: 525306.3.1071_6.peg or 525306.3.1072_6.peg

4. CTP Synthase (Glutamine) (CTPS2), EC 6.3.4.2
   ATP + L-glutamine + H2O + UTP => ADP + CTP + L-glutamate + 2 H+ + phosphate  (cytoplasm)
   Genes: 525306.3.1324_19.peg

5. Fumarate dependent DHORD (DHORDfum), EC 1.3.98.1
   (S)-dihydroorotate + Fumarate => Orotate + Succinate  (cytoplasm)
   Genes: 525306.3.1075_9.peg

6. Orotidine-5-phosphate pyrophosphate phosphoribosyltransferase (OROTPT), EC 2.4.2.10
   Orotate + 5-Phospho-alpha-D-ribose 1-diphosphate => Orotidine 5-phosphate + Diphosphate  (cytoplasm)
   Genes: 525306.3.1077_13.peg

7. Orotidine-5-Phosphate Decarboxylase (OMPDC), EC 4.1.1.23
   H+ + Orotidine 5-phosphate => CO2 + UMP  (cytoplasm)
   Genes: 525306.3.1076_14.peg

8. (S)-Dihydroorotateoxygen oxidoreductase (DHORDi), EC 1.3.3.1
   (S)-dihydroorotate + O2 => Hydrogen peroxide + Orotate  (cytoplasm)
   Genes: 525306.3.peg.1075

9. Uridine Kinase (ATP:Uridine) (URIK1), EC 2.7.1.213, 2.7.1.48
   ATP + Uridine => ADP + H+ + UMP  (cytoplasm)
   Genes: 525306.3.peg.262

10. uridine kinase (GTP:Uridine) (URIK2), EC 2.7.1.48
   GTP + Uridine => GDP + H+ + UMP  (cytoplasm)
   Genes: 525306.3.peg.262

11. uridine kinase (ITP:Uridine) (URIK3), EC 2.7.1.48
   ITP(3-) + Uridine => H+ + IDP(3-) + UMP  (cytoplasm)
   Genes: 525306.3.peg.262

12. yUMP synthetase (YUMPS), EC 4.2.1.70
   alpha-D-Ribose 5-phosphate + uracil <=> H2O + Pseudouridine 5-phosphate  (cytoplasm)
   Genes: (525306.3.peg.1410 and 525306.3.peg.953) or (525306.3.peg.465 and 525306.3.peg.633 and 525306.3.peg.850)